mycolyl-arabinogalactan-peptidoglycan complex biosynthesis in an organism or community that the file does not name
Subsystem of Caccosoma_faecigallinarum_corn_gapFilled_adapted (ParkinsonLab/Chicken_microbiome), a genome-scale metabolic model of an organism or community that the file does not name. It holds 3 reactions and 1 gene.

1. UDPglucose 4-epimerase (rxn00214_c0), EC 5.1.3.2
   UDP-glucose <=> UDP-galactose  (cytosol)
   Genes: k141_160_5455_4448

2. UDP-N-acetyl-D-glucosamine 4-epimerase (rxn00295_c0), EC 5.1.3.7
   UDP-N-acetylglucosamine <=> UDP-N-acetyl-D-galactosamine  (cytosol)
   Genes: k141_160_5455_4448

3. dTDPglucose 4-epimerase (rxn02138_c0), EC 5.1.3.2
   dTDPglucose <=> dTDP-galactose  (cytosol)
   Genes: k141_160_5455_4448